Organism: Rattus norvegicus
Category: Metabolite Pathway / Metabolic
Propagated by homology from SMP0020047

## Summary
A triglyceride (TG, triacylglycerol, TAG, or triacylglyceride) is an ester derived from glycerol and three fatty acids. Triglycerides are the main constituents of body fat in humans and other animals, as well as vegetable fat. They are also present in the blood to enable the bidirectional transference of adipose fat and blood glucose from the liver, and are a major component of human skin oils. (Wikipedia) De novo biosynthesis of triglycerides is also known as the phosphatidic acid pathway, and it is mainly associated with the liver and adipose tissue. All membrane-localized enzymes are coloured dark green in the image. First, dihydroxyacetone phosphate (or glycerone phosphate) from glycolysis is used by the cytosolic enzyme glycerol-3-phosphate dehydrogenase [NAD(+)] to synthesize sn-glycerol 3-phosphate. Second, the mitochondrial outer membrane enzyme glycerol-3-phosphate acyltransferase esterifies an acyl-group to the sn-1 position of sn-glycerol 3-phosphate to form 1-acyl-sn-glycerol 3-phosphate (lysophosphatidic acid or LPA). The next three steps are localized to the endoplasmic reticulum membrane. The enzyme 1-acyl-sn-glycerol-3-phosphate acyltransferase converts LPA into phosphatidic acid (1,2-diacyl-sn-glycerol 3-phosphate) by esterifying an acyl-group to the sn-2 position of the glycerol backbone. Next, magnesium-dependent phosphatidate phosphatase catalyzes the conversion of phosphatidic acid into diacylglycerol. Last, the enzyme diacylglycerol O-acyltransferase synthesizes triacylglycerol from diacylglycerol and a fatty acyl-CoA.

## Reactions among these elements
1. Dihydroxyacetone phosphate + NADH => Glycerol 3-phosphate + NAD; catalysed by Glycerol-3-phosphate dehydrogenase [NAD(+)], cytoplasmic
2. Docosanoyl-CoA + Glycerol 3-phosphate => Coenzyme A + LysoPA(22:0/0:0); catalysed by Glycerol-3-phosphate acyltransferase (Gpat2)
3. LysoPA(22:0/0:0) + Clupanodonoyl-CoA => Coenzyme A + PA(22:0/22:5(7Z,10Z,13Z,16Z,19Z)); catalysed by 1-Acyl-sn-glycerol-3-phosphate acyltransferase
4. PA(22:0/22:5(7Z,10Z,13Z,16Z,19Z)) + Water => DG(22:0/22:5(7Z,10Z,13Z,16Z,19Z)/0:0) + Phosphate; catalysed by Phosphatidate phosphatase
5. DG(22:0/22:5(7Z,10Z,13Z,16Z,19Z)/0:0) + Eicosapentaenoyl-CoA => TG(22:0/22:5(7Z,10Z,13Z,16Z,19Z)/20:5(5Z,8Z,11Z,14Z,17Z)) + Coenzyme A; catalysed by Diacylglycerol O-acyltransferase

## Proteins
Glycerol-3-phosphate dehydrogenase [NAD(+)], cytoplasmic (Gpd1, Q5I0F4)

## Metabolites
Clupanodonoyl-CoA; Coenzyme A; DG(22:0/22:5(7Z,10Z,13Z,16Z,19Z)/0:0); Dihydroxyacetone phosphate; Docosanoyl-CoA; Eicosapentaenoyl-CoA; Glycerol 3-phosphate; Hydrogen Ion; LysoPA(22:0/0:0); NAD; NADH; PA(22:0/22:5(7Z,10Z,13Z,16Z,19Z)); Phosphate; TG(22:0/22:5(7Z,10Z,13Z,16Z,19Z)/20:5(5Z,8Z,11Z,14Z,17Z)); Water

## References
PMID 15057822, PMID 22673903

Pathway: De Novo Triacylglycerol Biosynthesis TG(22:0/22:5(7Z,10Z,13Z,16Z,19Z)/20:5(5Z,8Z,11Z,14Z,17Z)) (SMP0169871, PW171540)